Organism: Homo sapiens
Category: Metabolic

Description:
A triglyceride (TG, triacylglycerol, TAG, or triacylglyceride) is an ester derived from glycerol and three fatty acids. Triglycerides are the main constituents of body fat in humans and other animals, as well as vegetable fat. They are also present in the blood to enable the bidirectional transference of adipose fat and blood glucose from the liver, and are a major component of human skin oils. (Wikipedia) De novo biosynthesis of triglycerides is also known as the phosphatidic acid pathway, and it is mainly associated with the liver and adipose tissue. All membrane-localized enzymes are coloured dark green in the image. First, dihydroxyacetone phosphate (or glycerone phosphate) from glycolysis is used by the cytosolic enzyme glycerol-3-phosphate dehydrogenase [NAD(+)] to synthesize sn-glycerol 3-phosphate. Second, the mitochondrial outer membrane enzyme glycerol-3-phosphate acyltransferase esterifies an acyl-group to the sn-1 position of sn-glycerol 3-phosphate to form 1-acyl-sn-glycerol 3-phosphate (lysophosphatidic acid or LPA). The next three steps are localized to the endoplasmic reticulum membrane. The enzyme 1-acyl-sn-glycerol-3-phosphate acyltransferase converts LPA into phosphatidic acid (1,2-diacyl-sn-glycerol 3-phosphate) by esterifying an acyl-group to the sn-2 position of the glycerol backbone. Next, magnesium-dependent phosphatidate phosphatase catalyzes the conversion of phosphatidic acid into diacylglycerol. Last, the enzyme diacylglycerol O-acyltransferase synthesizes triacylglycerol from diacylglycerol and a fatty acyl-CoA.

Reactions:
1. NADH + Dihydroxyacetone phosphate + Hydrogen Ion => NAD + Glycerol 3-phosphate; catalysed by Glycerol-3-phosphate dehydrogenase [NAD(+)], cytoplasmic (GPD1)
2. Myristoleoyl-CoA + Glycerol 3-phosphate => Coenzyme A + LPA(14:1(9Z)/0:0); catalysed by Glycerol-3-phosphate acyltransferase 1, mitochondrial (GPAM)
3. LPA(14:1(9Z)/0:0) + Eicosatetraenoyl-CoA => Coenzyme A + PA(14:1(9Z)/20:4(8Z,11Z,14Z,17Z)); catalysed by 1-acyl-sn-glycerol-3-phosphate acyltransferase alpha (AGPAT1)
4. Water + PA(14:1(9Z)/20:4(8Z,11Z,14Z,17Z)) => DG(14:1(9Z)/20:4(8Z,11Z,14Z,17Z)/0:0) + Phosphate; catalysed by Phosphatidate phosphatase LPIN1 (LPIN1)
5. Clupanodonoyl-CoA + DG(14:1(9Z)/20:4(8Z,11Z,14Z,17Z)/0:0) => Coenzyme A + TG(14:1(9Z)/20:4(8Z,11Z,14Z,17Z)/22:5(7Z,10Z,13Z,16Z,19Z)); catalysed by Diacylglycerol O-acyltransferase 1 (DGAT1)

Linked pathways:
Glycolysis via Dihydroxyacetone phosphate

Proteins:
Glycerol-3-phosphate acyltransferase 1, mitochondrial (GPAM, Q9HCL2); Glycerol-3-phosphate dehydrogenase [NAD(+)], cytoplasmic (GPD1, P21695); 1-acyl-sn-glycerol-3-phosphate acyltransferase alpha (AGPAT1, Q99943); Diacylglycerol O-acyltransferase 1 (DGAT1, O75907); Phosphatidate phosphatase LPIN1 (LPIN1, Q14693)

Metabolites:
Clupanodonoyl-CoA; Coenzyme A; DG(14:1(9Z)/20:4(8Z,11Z,14Z,17Z)/0:0); Dihydroxyacetone phosphate; Eicosatetraenoyl-CoA; Glycerol 3-phosphate; Hydrogen Ion; LPA(14:1(9Z)/0:0); Myristoleoyl-CoA; NAD; NADH; PA(14:1(9Z)/20:4(8Z,11Z,14Z,17Z)); Phosphate; TG(14:1(9Z)/20:4(8Z,11Z,14Z,17Z)/22:5(7Z,10Z,13Z,16Z,19Z)); Water

References:
PMID 18238778, PMID 21873652, PMID 16214399, PMID 8944226, PMID 24549054, PMID 7772607, PMID 14702039, PMID 17974005

Pathway: De Novo Triacylglycerol Biosynthesis TG(14:1(9Z)/20:4(8Z,11Z,14Z,17Z)/22:5(7Z,10Z,13Z,16Z,19Z)) (SMP0021118, PW021993)